One subsystem of Path2Models BMID000000141404, a genome-scale metabolic model of Helicobacter pylori (strain B8): 5 reactions and 12 genes.
The model assigns no subsystems; reactions are grouped by the KEGG pathway of their KEGG reaction, so a group may be only a fragment of its pathway. Arrows are two-way because the pipeline did not curate directions.

1. L-Alanine:NAD+ oxidoreductase (deaminating), EC 1.4.1.1
   H2O + L-alanine zwitterion + NAD(+) ⇌ H(+) + NADH(2-) + NH4(+) + pyruvate  (intracellular)
   Genes: HPB8_1700 or MetaCyc_GJAE_1733_MONOMER

2. L-glutamate:NAD+ oxidoreductase (deaminating), EC 1.4.1.2, 1.4.1.3, 1.4.1.4
   H2O + NAD(+) + L-glutamate ⇌ H(+) + NADH(2-) + NH4(+) + 2-oxoglutarate  (intracellular)
   Genes: HPB8_429 or HPB8_876

3. acetyl-CoA:phosphate acetyltransferase, EC 2.3.1.8
   CoA + acetyl phosphate(2-) ⇌ acetyl-CoA(4-) + phosphate  (intracellular)
   Genes: HPB8_647 or MetaCyc_GJAE_667_MONOMER

4. (5-L-glutamyl)-peptide:taurine 5-glutamyltransferase, EC 2.3.2.2
   taurine + (5-L-Glutamyl)-peptide ⇌ a peptide + 5-Glutamyl-taurine  (intracellular)
   Genes: HPB8_384

5. ATP:acetate phosphotransferase, EC 2.7.2.1, 2.7.2.15
   acetyl phosphate(2-) + ADP ⇌ acetate + ATP  (intracellular)
   Genes: HPB8_648 or HPB8_649 or MetaCyc_GJAE_668_MONOMER or MetaCyc_GJAE_669_MONOMER or MetaCyc_GJAE_670_MONOMER

Genes: HPB8_1700, MetaCyc_GJAE_1733_MONOMER, HPB8_647, MetaCyc_GJAE_667_MONOMER, HPB8_384, HPB8_648, HPB8_649, MetaCyc_GJAE_668_MONOMER, MetaCyc_GJAE_669_MONOMER, MetaCyc_GJAE_670_MONOMER, HPB8_429, HPB8_876

Subsystem: Taurine and hypotaurine metabolism